One subsystem of AGORA2 Bacillus thuringiensis serovar kurstaki str HD73, a genome-scale metabolic model of Bacillus thuringiensis serovar kurstaki str HD73, version 2.01: 9 reactions and 14 genes.

- Acetoacetate + ATP + CoA -> Acetoacetyl-CoA + AMP + Diphosphate in the cytosol. Acetoacetyl Coenzyme A:Acetate Coa-Transferase (EC 6.2.1.16), encoded by HD73_RS17315 and (HD73_RS23995 or HD73_RS19435 or HD73_RS06580 or HD73_RS05445 or HD73_RS18275).
- 2-Oxobutanoate + CoA -> Formate + Propanoyl-CoA in the cytosol. 2-Oxobutanoate formate lyase (EC 2.3.1.54), encoded by HD73_RS03120.
- H2O + Oxaloacetate + Propanoyl-CoA -> 2-methylcitrate(3-) + CoA + H+ in the cytosol. 2-Methylcitrate Synthase (EC 2.3.3.5), encoded by HD73_RS13080.
- 2-methylcitrate(3-) -> (Z)-but-2-ene-1,2,3-tricarboxylate + H2O in the cytosol. 2-methylcitrate dehydratase (EC 4.2.1.79), encoded by HD73_RS13085.
- (Z)-but-2-ene-1,2,3-tricarboxylate + H2O <-> (2S,3R)-3-hydroxybutane-1,2,3-tricarboxylate in the cytosol. 2-Methylisocitrate Dehydratase (EC 4.2.1.99), encoded by HD73_RS19375.
- (2S,3R)-3-hydroxybutane-1,2,3-tricarboxylate <-> Pyruvate + Succinate in the cytosol. methylisocitrate lyase (EC 4.1.3.30), encoded by HD73_RS13090.
- phosphate + Propanoyl-CoA -> CoA + Propanoyl phosphate in the cytosol. Phosphate acetyltransferase (EC 2.3.1.8), encoded by HD73_RS28890.
- ADP + Propanoyl phosphate <-> ATP + Propionate in the cytosol. Propionate kinase (EC 2.7.2.1), encoded by HD73_RS24570.
- ATP + CoA + Propionate -> ADP + phosphate + Propanoyl-CoA in the cytosol. Acetate Coenzyme A Ligase (ADP-Forming) (EC 6.2.1.13), encoded by HD73_RS24710 and unknown gene.

Subsystem: Propanoate metabolism